1235790.0 (lanl/friendlyNets): Nicotinate and nicotinamide metabolism
Organism: Eubacterium sp. 14-2
15 reactions and 12 genes.
The model file names no subsystems; reactions are grouped by the subsystem or pathway that their identifiers have in BiGG, VMH, KEGG or MetaCyc, so a group may be only a fragment of its pathway.

reaction | equation | compartment | EC | gene rule | PMID
rxn01670_c0: Nicotinamide ribonucleotide phosphohydrolase | Nicotinamide ribonucleotide + H2O -> N-Ribosylnicotinamide + Phosphate | cytosol | 3.1.3.5 | EOT28620.1 | -
rxn01646_c0: N-Ribosylnicotinamide:orthophosphate ribosyltransferase | Phosphate + N-Ribosylnicotinamide <-> H+ + Nicotinamide + Ribose 1-phosphate | cytosol | 2.4.2.1 | EOT27266.1 | -
rxn00938_c0: Nicotinamide amidohydrolase | Nicotinamide + H2O -> Niacin + NH3 | cytosol | 3.5.1.19, 3.5.1.4 | EOT26646.1 | -
rxn08981_c0: nicotinic acid mononucleotide pyrophosphorylase | H2O + ATP + PRPP + Niacin -> ADP + Phosphate + PPi + H+ + Nicotinate ribonucleotide | cytosol | 2.4.2.11, 6.3.4.21 | EOT24575.1 | -
rxn02400_c0: Nicotinate D-ribonucleotide phosphohydrolase | Nicotinate ribonucleotide + H2O -> Nicotinate D-ribonucleoside + Phosphate | cytosol | 3.1.3.5 | EOT28620.1 or EOT27829.1 | -
rxn01647_c0: Nicotinate D-ribonucleoside:orthophosphate ribosyltransferase | Phosphate + Nicotinate D-ribonucleoside <-> H+ + Niacin + Ribose 1-phosphate | cytosol | 2.4.2.1 | EOT27266.1 | -
rxn01265_c0: Nicotinate D-ribonucleotide:diphosphate phosphoribosyltransferase | PPi + Nicotinate ribonucleotide <-> PRPP + Niacin | cytosol | 2.4.2.11 | EOT24575.1 | -
rxn02402_c0: Nicotinate-nucleotide:pyrophosphate phosphoribosyltransferase (carboxylating) | H+ + PRPP + Quinolinate -> CO2 + PPi + Nicotinate ribonucleotide | cytosol | 2.4.2.19 | EOT25525.1 | -
rxn01669_c0: Nicotinamide-D-ribonucleotide amidohydrolase | H2O + Nicotinamide ribonucleotide <-> NH3 + Nicotinate ribonucleotide | cytosol | 3.5.1.42 | EOT27792.1 | -
rxn02155_c0: ATP:nicotinamide-nucleotide adenylyltransferase | ATP + Nicotinate ribonucleotide <-> Deamido-NAD + PPi | cytosol | 2.7.7.1, 2.7.7.18 | EOT27763.1 | -
rxn00138_c0: deamido-NAD+:ammonia ligase (AMP-forming) | ATP + NH3 + Deamido-NAD -> NAD + PPi + AMP + 2 H+ | cytosol | 6.3.1.5, 6.3.5.1 | EOT24563.1 | -
rxn00105_c0: ATP:nicotinamide-nucleotide adenylyltransferase | ATP + Nicotinamide ribonucleotide -> NAD + PPi | cytosol | 2.7.7.1, 2.7.7.18 | EOT27763.1 | -
rxn00077_c0: ATP:NAD+ 2'-phosphotransferase | ATP + NAD -> NADP + ADP + H+ | cytosol | 2.7.1.23 | EOT21654.1 | -
rxn00338_c0: L-aspartate:oxygen oxidoreductase | O2 + L-Aspartate -> H2O2 + H+ + Iminoaspartate | cytosol | 1.4.3.16 | EOT25526.1 | -
rxn02988_c0: glycerone phosphate:iminosuccinate alkyltransferase (cyclizing) | Glycerone-phosphate + Iminoaspartate -> Quinolinate + 2 H2O + Phosphate | cytosol | 2.5.1.72 | EOT24329.1 | -